One subsystem of 1261058.4 (emmamglass/bacterialvaginosis_interactions), a genome-scale metabolic model of Gardnerella vaginalis JCP7276: 3 reactions and 2 genes.
The model file names no subsystems; reactions are grouped by the subsystem or pathway that their identifiers have in BiGG, VMH, KEGG or MetaCyc, so a group may be only a fragment of its pathway.
Identifiers like gvg:HMPREF0421_20575 are KEGG genes, often of other species, which seem to stand in for this genome's matching genes.

reaction | equation | compartment | EC | gene rule | PMID
Acetyl-Coa:Phosphate Acetyltransferase | Phosphate + Acetyl-CoA <=> Acetylphosphate + CoA | cytosol | 2.3.1.8 | gvg:HMPREF0421_20575 | -
Acetate Kinase (Ec:2.7.2.1) | ATP + Acetate <=> ADP + Acetylphosphate | cytosol | 2.7.2.1, 2.7.2.15 | gvg:HMPREF0421_20574 | -
Cysteamine:oxygen oxidoreductase | Cysteamine + O2 <=> Hypotaurine + H+ | cytosol | 1.13.11.19 | - | -

Genes: gvg:HMPREF0421_20575, gvg:HMPREF0421_20574

Subsystem: Taurine and hypotaurine metabolism